hydrogen production VIII in an organism or community that the file does not name
Subsystem of GCA_003697165.2 (dienerlab/2026_strain_course), a genome-scale metabolic model of an organism or community that the file does not name. It holds 5 reactions and 6 genes.

reaction | equation | compartment | EC | gene rule | PMID
hydrogen:ferredoxin oxidoreductase | 2 H+ + 2 Reducedferredoxin => 2 Oxidizedferredoxin + H2 | cytosol | 1.12.7.2 | CP033092_2_1079 and CP033092_2_1080 and (CP033092_2_1081 or CP033092_2_1556) and CP033092_2_1083 and CP033092_2_1084 | -
ferredoxin hydrogenase (chemiosmosis) | 4 H+ [cytosol] + 2 Reducedferredoxin [cytosol] <=> 2 H+ [extracellular space] + 2 Oxidizedferredoxin [cytosol] + H2 [cytosol] | several | 1.12.7.2 | CP033092_2_1079 and CP033092_2_1080 and (CP033092_2_1081 or CP033092_2_1556) and CP033092_2_1083 and CP033092_2_1084 | -
hydrogenase (ubiquinone-8: 2 protons) (periplasm) | 2 H+ [cytosol] + H2 [cytosol] + Ubiquinone-8 [cytosol] => 2 H+ [extracellular space] + Ubiquinol-8 [cytosol] | several | 1.12.7.2 | CP033092_2_1079 and CP033092_2_1080 and (CP033092_2_1081 or CP033092_2_1556) and CP033092_2_1083 and CP033092_2_1084 | -
Hydrogenase (menaquinone8: 2 protons) (periplasm) | 2 H+ [cytosol] + H2 [cytosol] + Menaquinone 8 [cytosol] => 2 H+ [extracellular space] + Menaquinol 8 [cytosol] | several | 1.12.7.2 | CP033092_2_1079 and CP033092_2_1080 and (CP033092_2_1081 or CP033092_2_1556) and CP033092_2_1083 and CP033092_2_1084 | -
Hydrogenase (Demethylmenaquinone-8: 2 protons) (periplasm) | 2 H+ [cytosol] + H2 [cytosol] + 2-Demethylmenaquinone 8 [cytosol] => 2 H+ [extracellular space] + 2-Demethylmenaquinol 8 [cytosol] | several | 1.12.7.2 | CP033092_2_1079 and CP033092_2_1080 and (CP033092_2_1081 or CP033092_2_1556) and CP033092_2_1083 and CP033092_2_1084 | -